BIFIDOSHUNT2 in an organism or community that the file does not name
Subsystem of filtered-Reactions.tbl (DriesClose/Validation-PaRMMoSaHN), a genome-scale metabolic model of an organism or community that the file does not name. It holds 39 reactions and 19 genes.

- D-Glucose + ATP → H+ + ADP + D-glucose-6-phosphate in the cytosol. ATP:D-glucose 6-phosphotransferase (EC 2.7.1.1, 2.7.1.2), encoded by EABAIN_11245.
- D-glucose-6-phosphate ⇌ D-fructose-6-phosphate in the cytosol. D-glucose-6-phosphate aldose-ketose-isomerase (EC 5.3.1.9), encoded by EABAIN_11900.
- D-fructose-6-phosphate + Glyceraldehyde3-phosphate ⇌ D-Xylulose5-phosphate + D-Erythrose4-phosphate in the cytosol. D-Fructose 6-phosphate:D-glyceraldehyde-3-phosphate glycolaldehyde transferase (EC 2.2.1.1), encoded by EABAIN_08755.
- D-Ribulose5-phosphate ⇌ D-Xylulose5-phosphate in the cytosol. D-Ribulose-5-phosphate 3-epimerase (EC 5.1.3.1), encoded by EABAIN_10800.
- Phosphate + D-Xylulose5-phosphate → H2O + Acetylphosphate + Glyceraldehyde3-phosphate in the cytosol. D-Xylulose 5-phosphate D-glyceraldehyde-3-phosphate-lyase (adding phosphate; acetyl-phosphate-forming) (EC 4.1.2.9), encoded by EABAIN_07735.
- Phosphate + NAD + Glyceraldehyde3-phosphate ⇌ H+ + NADH + 1,3-Bisphospho-D-glycerate in the cytosol. D-Glyceraldehyde-3-phosphate:NAD+ oxidoreductase(phosphorylating) (EC 1.2.1.12), encoded by EABAIN_02735 or EABAIN_12315.
- ATP + 3-Phosphoglycerate ⇌ ADP + 1,3-Bisphospho-D-glycerate in the cytosol. ATP:3-phospho-D-glycerate 1-phosphotransferase (EC 2.7.2.3), encoded by EABAIN_01415.
- Glyceraldehyde3-phosphate + Sedoheptulose7-phosphate ⇌ ribose-5-phosphate + D-Xylulose5-phosphate in the cytosol. Sedoheptulose-7-phosphate:D-glyceraldehyde-3-phosphate glycolaldehyde transferase (EC 2.2.1.1), encoded by EABAIN_08755.
- ribose-5-phosphate ⇌ D-Ribulose5-phosphate in the cytosol. D-ribose-5-phosphate aldose-ketose-isomerase (EC 5.3.1.6), encoded by EABAIN_12250.
- alpha-D-Ribose 5-phosphate ⇌ D-Ribulose5-phosphate in the cytosol. D-ribose-5-phosphate aldose-ketose-isomerase (EC 5.3.1.6), encoded by EABAIN_12250.
- ribose-5-phosphate + Aminofructose 6-phosphate ⇌ Sedoheptulose7-phosphate + Iminoerythrose 4-phosphate in the cytosol. sedoheptulose-7-phosphate:D-glyceraldehyde-3-phosphate glycolaldehydetransferase (EC 2.2.1.1), encoded by EABAIN_08755.
- Glyceraldehyde3-phosphate + Sedoheptulose7-phosphate ⇌ D-fructose-6-phosphate + D-Erythrose4-phosphate in the cytosol. sedoheptulose-7-phosphate:D-glyceraldehyde-3-phosphate glyceronetransferase (EC 2.2.1.2), no gene assigned.
- beta-D-Glucose 6-phosphate ⇌ D-fructose-6-phosphate in the cytosol. beta-D-Glucose 6-phosphate ketol-isomerase (EC 5.3.1.9), encoded by EABAIN_11900.
- Glyceraldehyde3-phosphate + 6-O-phosphonato-beta-D-fructofuranose ⇌ D-Xylulose5-phosphate + D-Erythrose4-phosphate in the cytosol. beta-D-Fructose 6-phosphate:D-glyceraldehyde-3-phosphate glycolaldehyde transferase (EC 2.2.1.1), encoded by EABAIN_08755.
- TPP + D-Xylulose5-phosphate ⇌ Glyceraldehyde3-phosphate + 2-(1,2-Dihydroxyethyl)-TPP in the cytosol. D-xylulose-5-phosphate:thiamin diphosphate glycolaldehydetransferase (EC 2.2.1.1), encoded by EABAIN_08755.
- Glyceraldehyde3-phosphate + Sedoheptulose7-phosphate ⇌ D-Xylulose5-phosphate + alpha-D-Ribose 5-phosphate in the cytosol. Sedoheptulose-7-phosphate:D-glyceraldehyde-3-phosphate glycolaldehyde transferase (EC 2.2.1.1), encoded by EABAIN_08755.
- Aminofructose 6-phosphate + alpha-D-Ribose 5-phosphate ⇌ Sedoheptulose7-phosphate + Iminoerythrose 4-phosphate in the cytosol. sedoheptulose-7-phosphate:D-glyceraldehyde-3-phosphate glycolaldehydetransferase (EC 2.2.1.1), encoded by EABAIN_08755.
- TPP + Sedoheptulose7-phosphate ⇌ ribose-5-phosphate + 2-(1,2-Dihydroxyethyl)-TPP in the cytosol. D-Sedoheptulose-7-phosphate:thiamin diphosphate glycolaldehydetransferase (EC 2.2.1.1), encoded by EABAIN_08755.
- TPP + Sedoheptulose7-phosphate ⇌ 2-(1,2-Dihydroxyethyl)-TPP + alpha-D-Ribose 5-phosphate in the cytosol. D-Sedoheptulose-7-phosphate:thiamin diphosphate glycolaldehydetransferase (EC 2.2.1.1), encoded by EABAIN_08755.
- ATP + Acetate ⇌ ADP + Acetylphosphate in the cytosol. ATP:acetate phosphotransferase (EC 2.7.2.1), encoded by EABAIN_11190 or EABAIN_11195.
- D-glucose-6-phosphate ⇌ beta-D-Glucose 6-phosphate in the cytosol. alpha-D-Glucose 6-phosphate ketol-isomerase (EC 5.3.1.9), encoded by EABAIN_11900.
- 2-Phospho-D-glycerate ⇌ H2O + Phosphoenolpyruvate in the cytosol. 2-phospho-D-glycerate hydro-lyase (phosphoenolpyruvate-forming) (EC 4.2.1.11), encoded by EABAIN_01580 or EABAIN_03285.
- H+ + ADP + Phosphoenolpyruvate → Pyruvate + ATP in the cytosol. ATP:pyruvate 2-O-phosphotransferase (EC 2.7.1.40), encoded by EABAIN_07170.
- NAD + L-Lactate ⇌ H+ + Pyruvate + NADH in the cytosol. (S)-Lactate:NAD+ oxidoreductase (EC 1.1.1.27), encoded by EABAIN_02085 or EABAIN_02425 or EABAIN_06020 or EABAIN_07165.
- H+ + Phosphoenolpyruvate + GDP → Pyruvate + GTP in the cytosol. GTP:pyruvate 2-O-phosphotransferase (EC 2.7.1.40), encoded by EABAIN_07170.
- H+ + Phosphoenolpyruvate + CDP → Pyruvate + CTP in the cytosol. CTP:pyruvate 2-O-phosphotransferase (EC 2.7.1.40), encoded by EABAIN_07170.
- H+ + UDP + Phosphoenolpyruvate → Pyruvate + UTP in the cytosol. UTP:pyruvate 2-O-phosphotransferase (EC 2.7.1.40), encoded by EABAIN_07170.
- H+ + Phosphoenolpyruvate + IDP → Pyruvate + ITP in the cytosol. ITP:pyruvate 2-O-phosphotransferase (EC 2.7.1.40), encoded by EABAIN_07170.
- H+ + Phosphoenolpyruvate + dADP → Pyruvate + dATP in the cytosol. dATP:pyruvate 2-O-phosphotransferase (EC 2.7.1.40), encoded by EABAIN_07170.
- H+ + Phosphoenolpyruvate + dGDP → Pyruvate + dGTP in the cytosol. dGTP:pyruvate 2-O-phosphotransferase (EC 2.7.1.40), encoded by EABAIN_07170.
- H+ + Phosphoenolpyruvate + NDP → Pyruvate + NTP in the cytosol. NTP:pyruvate O2-phosphotransferase (EC 2.7.1.40), encoded by EABAIN_07170.
- H2O + DPG → Phosphate + 2 H+ + 3-Phosphoglycerate in the cytosol. 2,3-bisphospho-D-glycerate 2-phosphohydrolase (EC 5.4.2.11, 3.1.3.13), encoded by EABAIN_01905.
- 2-Phospho-D-glycerate ⇌ 3-Phosphoglycerate in the cytosol. 2-Phospho-D-glycerate 2,3-phosphomutase (EC 5.4.2.11, 3.1.3.13), encoded by EABAIN_01905.
- beta-D-Glucose + ATP → H+ + ADP + beta-D-Glucose 6-phosphate in the cytosol. ATP:beta-D-glucose 6-phosphotransferase (EC 2.7.1.1, 2.7.1.2), encoded by EABAIN_11245.
- NAD + 3-Mercaptolactate ⇌ H+ + NADH + Mercaptopyruvate in the cytosol. 3-Mercaptolactate:NAD+ oxidoreductase (EC 1.1.1.27), encoded by EABAIN_02085 or EABAIN_02425 or EABAIN_06020 or EABAIN_07165.
- 3-Phospho-D-erythronate ⇌ H2O + Phosphoenol-4-deoxy-3-tetrulosonate in the cytosol. 3-Phospho-D-erythronate hydro-lyase (EC 4.2.1.11), encoded by EABAIN_01580 or EABAIN_03285.
- ATP + ALPHA-D-GLUCOSE → H+ + ADP + 6-O-phosphonato-alpha-D-glucopyranose in the cytosol. ATP:alpha-D-glucose 6-phosphotransferase (EC 2.7.1.1, 2.7.1.2), encoded by EABAIN_11245.
- 6-O-phosphonato-alpha-D-glucopyranose ⇌ 6-O-phosphonato-beta-D-fructofuranose in the cytosol. alpha-D-Glucose 6-phosphate ketol-isomerase (EC 5.3.1.9), encoded by EABAIN_11900.
- L-ribulose-5-phosphate ⇌ L-Xylulose 5-phosphate in the cytosol. Ribulose Phosphate 3 Epimerase (EC 5.1.3.1), encoded by EABAIN_10800.